Model Exported from COBRA Toolbox (felipeg210303/GEMcompare): Cell wall
Organism: an organism or community that the file does not name
27 reactions and 40 genes.

reaction | equation | compartment | EC | gene rule | PMID
ALAALA: D alanine D alanine ligase reversible | 2 D_Alanine + ATP <=> ADP + D Alanyl D alanine + H + Phosphate | cytoplasm | - | BG11932 | -
UGMDDS: UDP N acetylmuramoyl L alanyl D glutamyl meso 2 6 diaminopimeloyl D alanyl D alanine synthetase | D Alanyl D alanine + ATP + UDP N acetylmuramoyl L alanyl D gamma glutamyl meso 2 6 diaminopimelate => ADP + H + Phosphate + UDP N acetylmuramoyl L alanyl D glutamyl meso 2 6 diaminopimeloyl D alanyl D alanine | cytoplasm | 6.3.2.10 | BG12084 | -
PAPPT3: phospho N acetylmuramoyl pentapeptide transferase meso 2 6 diaminopimelate | Undecaprenyl_phosphate + UDP N acetylmuramoyl L alanyl D glutamyl meso 2 6 diaminopimeloyl D alanyl D alanine => Undecaprenyl diphospho N acetylmuramoyl L alanyl D glutamyl meso 2 6 diaminopimeloyl D alanyl D alanine + UMP | cytoplasm | 2.7.8.13 | BG10224 | -
UAGPT3: UDP N acetylglucosamine N acetylmuramyl pentapeptide pyrophosphoryl undecaprenol N acetylglucosamine transferase | UDP N acetyl D glucosamine + Undecaprenyl diphospho N acetylmuramoyl L alanyl D glutamyl meso 2 6 diaminopimeloyl D alanyl D alanine => H + Undecaprenyl diphospho N acetylmuramoyl N acetylglucosamine L alanyl D glutamyl meso 2 6 diaminopimeloyl D alanyl D alanine + UDP | cytoplasm | 2.4.1.227 | BG10227 | -
PPTGS_BS: Peptidoglycan subunit synthesis | Undecaprenyl diphospho N acetylmuramoyl N acetylglucosamine L alanyl D glutamyl meso 2 6 diaminopimeloyl D alanyl D alanine => H + Peptidoglycan subunit of Bacillus subtilis + Undecaprenyl_diphosphate | cytoplasm | - | - | -
UDCPDP: undecaprenyl diphosphatase | H2O + Undecaprenyl_diphosphate => H + Phosphate + Undecaprenyl_phosphate | cytoplasm | - | BG13951 | -
TEICH45: teichuronic acid n45 unlinked GalNAc GlcA repeated | 45 UDP N acetyl D galactosamine + 45 UDP D glucuronate <=> 45 H + teichuronic acid GlcA GalNac 45 repeating unit + 45 UDP + 45 UMP | cytoplasm | - | BG12688 and BG12689 and BG12690 and BG12692 and BG12694 and BG12695 | -
AMAA: N acetylmuramoyl L alanine amidase | N Acetyl D muramoyl L alanine + H2O => N Acetyl D muramoate + L_Alanine | cytoplasm | 3.5.1.28 | BG10505 and BG10825 and BG11514 and BG11633 and BG10407 | -
UAMAS: UDP N acetylmuramoyl L alanine synthetase | L_Alanine + ATP + UDP N acetylmuramate => ADP + H + Phosphate + UDP N acetylmuramoyl L alanine | cytoplasm | 6.3.2.8 | BG10973 | -
UAMAGS: UDP N acetylmuramoyl L alanyl D glutamate synthetase | ATP + D_Glutamate + UDP N acetylmuramoyl L alanine => ADP + H + Phosphate + UDP N acetylmuramoyl L alanyl D glutamate | cytoplasm | 6.3.2.9 | BG10225 | -
UAAGDS: UDP N acetylmuramoyl L alanyl D glutamyl meso 2 6 diaminopimelate synthetase | meso 2 6 Diaminoheptanedioate + ATP + UDP N acetylmuramoyl L alanyl D glutamate => ADP + H + Phosphate + UDP N acetylmuramoyl L alanyl D gamma glutamyl meso 2 6 diaminopimelate | cytoplasm | 6.3.2.13 | BG10223 | -
G1PACTr: glucosamine 1 phosphate N acetyltransferase | Acetyl_CoA + D Glucosamine 1 phosphate <=> N Acetyl D glucosamine 1 phosphate + Coenzyme_A + H | cytoplasm | - | BG10113 | -
UAGDPr: UDP N acetylglucosamine diphosphorylase | N Acetyl D glucosamine 1 phosphate + H + UTP <=> Diphosphate + UDP N acetyl D glucosamine | cytoplasm | - | BG10113 | -
LIPO2S24_BS: lipoteichoic acid synthesis n24 linked N acetylglucosamine substituted | 2400 CDPglycerol + diglucosyl 1 2 diacylglycerol + 2400 UDP N acetyl D glucosamine => 2400 CMP + 4800 H + lipoteichoic acid n24 linked N acetyl D glucosamine + 2400 UDP | cytoplasm | - | - | -
TECA1S45: glycerol teichoic acid n45 unlinked unsubstituted | 45 CDPglycerol + UDP N acetyl D glucosamine + UDP N acetyl D mannosamine => 45 CMP + glycerol teichoic acid n45 unlinked unsubstituted + 46 H + UDP + UMP | cytoplasm | - | BG10450 and BG10451 and BG10725 and BG11205 and BG11191 and BG12684 | -
TECA2S45: glycerol teichoic acid n45 unlinked D ala substituted | 45 D_Alanine + 45 ATP + 45 CDPglycerol + 45 H2O + UDP N acetyl D glucosamine + UDP N acetyl D mannosamine => 45 AMP + 45 CMP + glycerol teichoic acid n45 unlinked D ala substituted + 91 H + 45 Diphosphate + UDP + UMP | cytoplasm | - | BG10551 and BG10550 and BG10549 and BG10548 and BG10450 and BG10451 and BG10725 and BG11205 and BG11191 and BG12684 | -
TECA3S45: glycerol teichoic acid n45 unlinked glucose substituted | 45 CDPglycerol + H2O + UDP N acetyl D glucosamine + UDP N acetyl D mannosamine + 45 UDPglucose => 45 CMP + glycerol teichoic acid n45 unlinked glucose substituted + 91 H + 46 UDP + UMP | cytoplasm | - | BG10450 and BG10451 and BG10724 and BG10725 and BG11205 and BG11191 and BG12684 | -
UAGCVT: UDP N acetylglucosamine 1 carboxyvinyltransferase | Phosphoenolpyruvate + UDP N acetyl D glucosamine => Phosphate + UDP N acetyl 3 O 1 carboxyvinyl D glucosamine | cytoplasm | 2.5.1.7 | BG11955 or BG10414 | -
UAPGR: UDP N acetylenolpyruvoylglucosamine reductase | H + Nicotinamide adenine dinucleotide phosphate reduced + UDP N acetyl 3 O 1 carboxyvinyl D glucosamine => NADP+ + UDP N acetylmuramate | cytoplasm | 1.3.1.98 | BG10228 | -
G3PCT: glycerol 3 phosphate cytidylyltransferase | CTP + sn Glycerol 3 phosphate + H => CDPglycerol + Diphosphate | cytoplasm | 2.7.7.39 | BG10449 | -
LIPO1S24_BS: lipoteichoic acid synthesis n24 linked glucose substituted | 2400 CDPglycerol + diglucosyl 1 2 diacylglycerol + 2400 UDPglucose => 2400 CMP + 4800 H + lipoteichoic acid n24 linked glucose substituted + 2400 UDP | cytoplasm | - | - | -
LIPO3S24_BS: lipoteichoic acid synthesis n24 unliked D alanine substituted | 2400 D_Alanine + 2400 ATP + 2400 CDPglycerol + diglucosyl 1 2 diacylglycerol + 2400 H2O => 2400 AMP + 2400 CMP + 4800 H + lipoteichoic acid n24 linked D alanine substituted + 2400 Diphosphate | cytoplasm | - | BG10551 and BG10550 and BG10549 and BG10548 | -
LIPO4S24_BS: lipoteichoic acid synthesis n24 linked unsubstituted | 2400 CDPglycerol + diglucosyl 1 2 diacylglycerol => 2400 CMP + 2400 H + lipoteichoic acid n24 linked unsubstituted | cytoplasm | - | - | -
GALU: UTP glucose 1 phosphate uridylyltransferase | D Glucose 1 phosphate + H + UTP <=> Diphosphate + UDPglucose | cytoplasm | - | BG10402 | -
TECA4S_BS: minor teichoic acid synthesis n30 | 30 H2O + 30 UDP N acetyl D galactosamine + 30 UDPglucose => 60 H + minor teichoic acid acetylgalactosamine glucose phosphate n30 + 30 UDP + 30 UMP | cytoplasm | - | BG11367 and BG11192 | -
UDPGD: UDPglucose 6 dehydrogenase | H2O + 2 NAD+ + UDPglucose <=> 3 H + 2 Nicotinamide adenine dinucleotide reduced + UDP D glucuronate | cytoplasm | 1.1.1.22 | BG12691 | -
HXAD: Hexosaminidase | Chitobiose + H2O => 2 N Acetyl D glucosamine | cytoplasm | 3.2.1.52 | BG10455 | -